Cardiolipin Biosynthesis CL(10:0/15:0/i-16:0/i-19:0) (SMP0178048)

Organism: Homo sapiens
Category: Metabolite Pathway / Metabolic

Description:
Cardiolipin (CL) is an important component of the inner mitochondrial membrane where it constitutes about 20% of the total lipid composition. It is essential for the optimal function of numerous enzymes that are involved in mitochondrial energy metabolism (Wikipedia). Cardiolipin biosynthesis occurs mainly in the mitochondria, but there also exists an alternative synthesis route for CDP-diacylglycerol that takes place in the endoplasmic reticulum. This second route may supplement this pathway. All membrane-localized enzymes are coloured dark green in the image. First, dihydroxyacetone phosphate (or glycerone phosphate) from glycolysis is used by the cytosolic enzyme glycerol-3-phosphate dehydrogenase [NAD(+)] to synthesize sn-glycerol 3-phosphate. Second, the mitochondrial outer membrane enzyme glycerol-3-phosphate acyltransferase esterifies an acyl-group to the sn-1 position of sn-glycerol 3-phosphate to form 1-acyl-sn-glycerol 3-phosphate (lysophosphatidic acid or LPA). Third, the enzyme 1-acyl-sn-glycerol-3-phosphate acyltransferase converts LPA into phosphatidic acid (PA or 1,2-diacyl-sn-glycerol 3-phosphate) by esterifying an acyl-group to the sn-2 position of the glycerol backbone. PA is then transferred to the inner mitochondrial membrane to continue cardiolipin synthesis. Fourth, magnesium-dependent phosphatidate cytidylyltransferase catalyzes the conversion of PA into CDP-diacylglycerol. Fifth, CDP-diacylglycerol--glycerol-3-phosphate 3-phosphatidyltransferase synthesizes phosphatidylglycerophosphate (PGP). Sixth, phosphatidylglycerophosphatase and protein-tyrosine phosphatase dephosphorylates PGP to form phosphatidylglycerol (PG). Last, cardiolipin synthase catalyzes the synthesis of cardiolipin by transferring a phosphatidyl group from a second CDP-diacylglycerol to PG. It requires a divalent metal cation cofactor.

Reactions among these elements:
1. Dihydroxyacetone phosphate + NADH => Glycerol 3-phosphate + NAD; catalysed by Glycerol-3-phosphate dehydrogenase [NAD(+)], cytoplasmic (GPD1)
2. Decanoyl-CoA + Glycerol 3-phosphate => Coenzyme A + LysoPA(10:0/0:0); catalysed by Glycerol-3-phosphate acyltransferase (GPAM), glycerol-3-phosphate acyltransferase
3. LysoPA(10:0/0:0) + Pentadecanoyl-CoA => Coenzyme A + PA(10:0/15:0); catalysed by 1-Acyl-sn-glycerol-3-phosphate acyltransferase epsilon

Proteins:
Glycerol-3-phosphate dehydrogenase [NAD(+)], cytoplasmic (GPD1, P21695); 1-Acyl-sn-glycerol-3-phosphate acyltransferase epsilon (AGPAT5, Q9NUQ2); Phosphatidate cytidylyltransferase 2 (CDS2, O95674); CDP-diacylglycerol--glycerol-3-phosphate 3-phosphatidyltransferase, mitochondrial (PGS1, Q32NB8); Phosphatidylglycerophosphatase and protein-tyrosine phosphatase 1 (PTPMT1, Q8WUK0); Cardiolipin synthase (CRLS1, Q9UJA2); Glycerol-3-phosphate acyltransferase

Genes in the diagram:
GPAM

Metabolites:
CDP-DG(10:0/15:0); CDP-DG(i-16:0/i-19:0); Coenzyme A; Cytidine monophosphate; Cytidine triphosphate; Decanoyl-CoA; Dihydroxyacetone phosphate; Glycerol 3-phosphate; Hydrogen Ion; LysoPA(10:0/0:0); NAD; NADH; PA(10:0/15:0); Pentadecanoyl-CoA; PG(16:0/16:0); PGP(10:0/15:0); Phosphate; Pyrophosphate; Water

References:
PMID 16678169, PMID 21173190, PMID 22409430, PMID 16460752, PMID 24549054, PMID 7772607, PMID 14702039, PMID 17974005